Pathway: Biosynthesis of secondary metabolites - Streptomyces nitrosporeus (part 3 of 3)
KEGG pathway snk01110
Organism: Streptomyces nitrosporeus (Prokaryotes > Bacteria > Actinomycetota > Streptomyces)
The steps and any description are KEGG's general ones. This genome's genes are matched to them by orthology.

## Further reactions
L-Proline <=> (S)-1-Pyrroline-5-carboxylate. L-Proline + Quinone <=> (S)-1-Pyrroline-5-carboxylate + Hydroquinone (R01253, EC 1.5.5.2). Catalysed by proline dehydrogenase: CP967_09325.
ATP + Glycerol <=> ADP + sn-Glycerol 3-phosphate (R00847, EC 2.7.1.30). Catalysed by glycerol kinase: glpK (CP967_28115).
Links sn-Glycerol 3-phosphate and Glycerol. sn-Glycerol 3-phosphate + H2O <=> Glycerol + Orthophosphate (R00841, EC 3.1.3.21). Catalysed by glycerol-1-phosphatase: CP967_27390.
Links D-Glyceraldehyde and D-Glycerate. D-Glyceraldehyde + NAD+ + H2O <=> D-Glycerate + NADH + H+ (R01752, EC 1.2.1.3). Catalysed by aldehyde dehydrogenase (NAD+): CP967_12270, CP967_18910, CP967_19770, CP967_27780, CP967_29125.
Links Triacylglycerol and 1,2-Diacyl-sn-glycerol. Triacylglycerol + H2O <=> 1,2-Diacyl-sn-glycerol + Fatty acid (R02250, EC 3.1.1.3). Catalysed by triacylglycerol lipase: CP967_19660.
CDP-diacylglycerol <=> Phosphatidylserine. CDP-diacylglycerol + L-Serine <=> CMP + Phosphatidylserine (R01800, EC 2.7.8.8). Catalysed by CDP-diacylglycerol---serine O-phosphatidyltransferase: pssA (CP967_03965).
Phosphatidylserine <=> Phosphatidylethanolamine. Phosphatidylserine <=> Phosphatidylethanolamine + CO2 (R02055, EC 4.1.1.65). Catalysed by phosphatidylserine decarboxylase: CP967_03960.
Phosphatidate <=> CDP-diacylglycerol. CTP + Phosphatidate <=> Diphosphate + CDP-diacylglycerol (R01799, EC 2.7.7.41). Catalysed by phosphatidate cytidylyltransferase: CP967_08395.
Phosphatidate <=> 1-Acyl-sn-glycerol 3-phosphate. Phosphatidate + CoA <=> 1-Acyl-sn-glycerol 3-phosphate + Acyl-CoA (R02241, EC 2.3.1.51). Catalysed by 1-acyl-sn-glycerol-3-phosphate acyltransferase: CP967_25435, CP967_27540, CP967_28585, CP967_30400.
Phosphatidylcholine <=> 1,2-Diacyl-sn-glycerol. Phosphatidylcholine + H2O <=> 1,2-Diacyl-sn-glycerol + Choline phosphate (R01312, EC 3.1.4.3). Catalysed by phospholipase C: CP967_09395.
1,2-Diacyl-sn-glycerol <=> Phosphatidate. ATP + 1,2-Diacyl-sn-glycerol <=> ADP + Phosphatidate (R02240, EC 2.7.1.107). Catalysed by diacylglycerol kinase (ATP): CP967_28265.
Phosphatidylethanolamine <=> 1,2-Diacyl-sn-glycerol. Phosphatidylethanolamine + H2O <=> 1,2-Diacyl-sn-glycerol + Ethanolamine phosphate (R02052, EC 3.1.4.3). Catalysed by phospholipase C: CP967_09395.
ADP <=> ATP. ATP + NDP <=> ADP + Nucleoside triphosphate (R00331, EC 2.7.4.6). Catalysed by nucleoside-diphosphate kinase: CP967_23200.
L-Ornithine <=> L-Glutamate 5-semialdehyde. L-Ornithine + 2-Oxoglutarate <=> L-Glutamate 5-semialdehyde + L-Glutamate (R00667, EC 2.6.1.13). Catalysed by ornithine--oxo-acid transaminase: CP967_02210, rocD (CP967_12800).
L-Glutamate 5-semialdehyde <=> L-Glutamyl 5-phosphate. L-Glutamate 5-semialdehyde + Orthophosphate + NADP+ <=> L-Glutamyl 5-phosphate + NADPH + H+ (R03313, EC 1.2.1.41). Catalysed by glutamate-5-semialdehyde dehydrogenase: CP967_23350.
N-Acetyl-L-glutamate 5-semialdehyde <=> N-Acetyl-L-glutamate 5-phosphate. N-Acetyl-L-glutamate 5-semialdehyde + Orthophosphate + NADP+ <=> N-Acetyl-L-glutamate 5-phosphate + NADPH + H+ (R03443, EC 1.2.1.38). Catalysed by N-acetyl-gamma-glutamyl-phosphate reductase: CP967_28530.
S-Adenosylmethioninamine + Putrescine <=> Spermidine. S-Adenosylmethioninamine + Putrescine <=> 5'-Methylthioadenosine + Spermidine (R01920, EC 2.5.1.16). Catalysed by spermidine synthase: CP967_18180.
sn-Glycerol 3-phosphate <=> Glycerone phosphate. sn-Glycerol 3-phosphate + NAD+ <=> Glycerone phosphate + NADH + H+ (R00842, EC 1.1.1.94). Catalysed by glycerol-3-phosphate dehydrogenase (NAD(P)+): CP967_08960.
sn-Glycerol 3-phosphate <=> Glycerone phosphate. sn-Glycerol 3-phosphate + NADP+ <=> Glycerone phosphate + NADPH + H+ (R00844, EC 1.1.1.94). Catalysed by glycerol-3-phosphate dehydrogenase (NAD(P)+): CP967_08960.
sn-Glycerol 3-phosphate <=> Glycerone phosphate. sn-Glycerol 3-phosphate + FAD <=> Glycerone phosphate + FADH2 (R00848, EC 1.1.5.3). Catalysed by glycerol-3-phosphate dehydrogenase: CP967_13030, CP967_28110.
D-Ribulose 5-phosphate <=> D-Xylulose 5-phosphate (R01529, EC 5.1.3.1). Catalysed by ribulose-phosphate 3-epimerase: rpe (CP967_29105).
2-Polyprenyl-6-methoxy-1,4-benzoquinone <=> 2-Polyprenyl-3-methyl-6-methoxy-1,4-benzoquinone. 2-Polyprenyl-6-methoxy-1,4-benzoquinone + S-Adenosyl-L-methionine <=> 2-Polyprenyl-3-methyl-6-methoxy-1,4-benzoquinone + S-Adenosyl-L-homocysteine (R08774). Catalysed by demethylmenaquinone methyltransferase / 2-methoxy-6-polyprenyl-1,4-benzoquinol methylase: CP967_14035.
D-Fructose 6-phosphate <=> D-Fructose 1,6-bisphosphate. ATP + D-Fructose 6-phosphate <=> ADP + D-Fructose 1,6-bisphosphate (R00756, EC 2.7.1.11). Catalysed by ATP-dependent phosphofructokinase / diphosphate-dependent phosphofructokinase: CP967_09780, CP967_30410.
D-Fructose 1,6-bisphosphate <=> Glycerone phosphate + D-Glyceraldehyde 3-phosphate (R01068, EC 4.1.2.13). Catalysed by fructose-bisphosphate aldolase, class II: CP967_18200, CP967_21875.
D-Glyceraldehyde 3-phosphate <=> Glycerone phosphate (R01015, EC 5.3.1.1). Catalysed by triosephosphate isomerase (TIM): CP967_26385.
D-Glyceraldehyde 3-phosphate <=> 3-Phospho-D-glyceroyl phosphate. D-Glyceraldehyde 3-phosphate + Orthophosphate + NAD+ <=> 3-Phospho-D-glyceroyl phosphate + NADH + H+ (R01061, EC 1.2.1.12). Catalysed by glyceraldehyde 3-phosphate dehydrogenase (phosphorylating): CP967_02035, gap (CP967_02385), gap (CP967_26375).
D-Glyceraldehyde 3-phosphate + D-Fructose 6-phosphate <=> D-Erythrose 4-phosphate + D-Xylulose 5-phosphate. D-Fructose 6-phosphate + D-Glyceraldehyde 3-phosphate <=> D-Erythrose 4-phosphate + D-Xylulose 5-phosphate (R01067, EC 2.2.1.1). Catalysed by transketolase: CP967_02090, CP967_02095, CP967_26495, CP967_30885.
D-Glyceraldehyde 3-phosphate + Sedoheptulose 7-phosphate <=> D-Xylulose 5-phosphate + D-Ribose 5-phosphate. Sedoheptulose 7-phosphate + D-Glyceraldehyde 3-phosphate <=> D-Ribose 5-phosphate + D-Xylulose 5-phosphate (R01641, EC 2.2.1.1). Catalysed by transketolase: CP967_02090, CP967_02095, CP967_26495, CP967_30885.
D-Ribose 5-phosphate <=> 5-Phospho-alpha-D-ribose 1-diphosphate. ATP + D-Ribose 5-phosphate <=> AMP + 5-Phospho-alpha-D-ribose 1-diphosphate (R01049, EC 2.7.6.1). Catalysed by ribose-phosphate pyrophosphokinase: CP967_20440.
D-Ribose 5-phosphate <=> D-Ribulose 5-phosphate (R01056, EC 5.3.1.6). Catalysed by ribose 5-phosphate isomerase B: CP967_23110.
D-Glyceraldehyde 3-phosphate + Sedoheptulose 7-phosphate <=> D-Erythrose 4-phosphate + D-Fructose 6-phosphate. Sedoheptulose 7-phosphate + D-Glyceraldehyde 3-phosphate <=> D-Erythrose 4-phosphate + D-Fructose 6-phosphate (R08575, EC 2.2.1.2). Catalysed by transaldolase: tal (CP967_26490), CP967_29385, CP967_29420.
D-Fructose 6-phosphate <=> D-Fructose 1,6-bisphosphate. D-Fructose 1,6-bisphosphate + H2O <=> D-Fructose 6-phosphate + Orthophosphate (R00762, EC 3.1.3.11). Catalysed by fructose-1,6-bisphosphatase II: glpX (CP967_11620).
D-Fructose 6-phosphate <=> D-Fructose 1,6-bisphosphate. Diphosphate + D-Fructose 6-phosphate <=> Orthophosphate + D-Fructose 1,6-bisphosphate (R00764, EC 2.7.1.90). Catalysed by ATP-dependent phosphofructokinase / diphosphate-dependent phosphofructokinase: CP967_09780, CP967_30410.
NDP-2-amino-4-oxo-2,6-dideoxy-D-galactose <=> NDP-2-amino-2,6-dideoxy-D-galactose (R11433). Catalysed by NDP-hexose 4-ketoreductase: CP967_11145.
2-Oxoadipate <=> Glutaryl-CoA. 2-Oxoadipate + CoA + NAD+ <=> Glutaryl-CoA + CO2 + NADH + H+ (R01933, EC 1.2.1.-). Catalysed by dihydrolipoyl dehydrogenase: lpdA.
Glutaryl-CoA <=> Crotonoyl-CoA. Glutaryl-CoA + Electron-transferring flavoprotein <=> Crotonoyl-CoA + Reduced electron-transferring flavoprotein + CO2 (R02488, EC 1.3.8.6). Catalysed by glutaryl-CoA dehydrogenase: CP967_27580.
Deacetylcephalosporin C <=> Cephalosporin C. Cephalosporin C + H2O <=> Deacetylcephalosporin C + Acetate (R03062, EC 3.1.1.41). Catalysed by cephalosporin-C deacetylase: CP967_01685, CP967_05265, CP967_33120.
Cephalosporin C <=> (7R)-7-(5-Carboxy-5-oxopentanoyl)aminocephalosporinate. Cephalosporin C + H2O + Oxygen <=> (7R)-7-(5-Carboxy-5-oxopentanoyl)aminocephalosporinate + Ammonia + Hydrogen peroxide (R07400, EC 1.4.3.3). Catalysed by D-amino-acid oxidase: CP967_02335.
Indole <=> L-Tryptophan. L-Serine + Indole <=> L-Tryptophan + H2O (R00674, EC 4.2.1.20). Catalysed by tryptophan synthase alpha chain: CP967_25900; tryptophan synthase beta chain: trpB.
S-Adenosyl-L-methionine <=> S-Adenosylmethioninamine. S-Adenosyl-L-methionine + H+ <=> S-Adenosylmethioninamine + CO2 (R00178, EC 4.1.1.50). Catalysed by S-adenosylmethionine decarboxylase: CP967_12630.
L-Arginine <=> Urea + L-Ornithine. L-Arginine + H2O <=> L-Ornithine + Urea (R00551, EC 3.5.3.1). Catalysed by arginase: CP967_03820, CP967_15025.
L-Arginine <=> L-Citrulline. L-Arginine + H2O <=> L-Citrulline + Ammonia (R00552, EC 3.5.3.6). Catalysed by arginine deiminase: CP967_06290, CP967_06700.
Propanoyl-CoA <=> (S)-Methylmalonyl-CoA. ATP + Propanoyl-CoA + HCO3- <=> ADP + Orthophosphate + (S)-Methylmalonyl-CoA (R01859, EC 6.4.1.3). Catalysed by acetyl-CoA/propionyl-CoA/long-chain acyl-CoA carboxylase, biotin carboxylase, biotin carboxyl carrier protein: CP967_12225; propionyl-CoA/long-chain acyl-CoA carboxylase carboxyl transferase subunit: CP967_12205; acyl-CoA carboxylase epsilon subunit: CP967_12210.
Prephenate <=> 3-(4-Hydroxyphenyl)pyruvate. Prephenate + NAD+ <=> 3-(4-Hydroxyphenyl)pyruvate + CO2 + NADH + H+ (R01728, EC 1.3.1.12). Catalysed by prephenate dehydrogenase: CP967_27530.
Demethylphosphinothricin <=> N-Acetyldemethylphosphinothricin. Demethylphosphinothricin + Acetyl-CoA <=> N-Acetyldemethylphosphinothricin + CoA (R08871, EC 2.3.1.183). Catalysed by phosphinothricin acetyltransferase: CP967_20085.
N-Acetylphosphinothricin <=> L-Phosphinothricin. Acetyl-CoA + L-Phosphinothricin <=> CoA + N-Acetylphosphinothricin (R08938, EC 2.3.1.183). Catalysed by phosphinothricin acetyltransferase: CP967_20085.
Isocitrate <=> Oxalosuccinate. Isocitrate + NADP+ <=> Oxalosuccinate + NADPH + H+ (R01899, EC 1.1.1.42). Catalysed by isocitrate dehydrogenase: CP967_04320.
Oxalosuccinate <=> 2-Oxoglutarate. Oxalosuccinate <=> 2-Oxoglutarate + CO2 (R00268, EC 1.1.1.42). Catalysed by isocitrate dehydrogenase: CP967_04320.
(S)-Malate <=> Fumarate. (S)-Malate <=> Fumarate + H2O (R01082, EC 4.2.1.2). Catalysed by fumarate hydratase, class I: CP967_11640; fumarate hydratase, class II: CP967_11645.
D-Glucose 1-phosphate <=> alpha-D-Glucose 6-phosphate (R00959, EC 5.4.2.2). Catalysed by phosphoglucomutase: CP967_32460.
alpha-D-Glucose 6-phosphate <=> beta-D-Glucose 6-phosphate (R02739, EC 5.3.1.9). Catalysed by glucose-6-phosphate isomerase: CP967_26400.
beta-D-Glucose 6-phosphate <=> D-Glucono-1,5-lactone 6-phosphate. beta-D-Glucose 6-phosphate + NADP+ <=> D-Glucono-1,5-lactone 6-phosphate + NADPH + H+ (R02736, EC 1.1.1.363, 1.1.1.49). Catalysed by glucose-6-phosphate 1-dehydrogenase: CP967_26485.
D-Glucono-1,5-lactone 6-phosphate <=> 6-Phospho-D-gluconate. D-Glucono-1,5-lactone 6-phosphate + H2O <=> 6-Phospho-D-gluconate (R02035, EC 3.1.1.31). Catalysed by 6-phosphogluconolactonase: pgl (CP967_26475).
6-Phospho-D-gluconate <=> D-Ribulose 5-phosphate. 6-Phospho-D-gluconate + NADP+ <=> D-Ribulose 5-phosphate + CO2 + NADPH + H+ (R01528, EC 1.1.1.44). Catalysed by 6-phosphogluconate dehydrogenase: gndA (CP967_00925), gnd (CP967_17045).
6-Phospho-D-gluconate <=> D-Ribulose 5-phosphate. 6-Phospho-D-gluconate + NAD+ <=> D-Ribulose 5-phosphate + CO2 + NADH + H+ (R10221, EC 1.1.1.343). Catalysed by 6-phosphogluconate dehydrogenase: gndA, gnd.
beta-D-Glucose 6-phosphate <=> D-Glucono-1,5-lactone 6-phosphate. beta-D-Glucose 6-phosphate + NAD+ <=> D-Glucono-1,5-lactone 6-phosphate + NADH + H+ (R10907, EC 1.1.1.363). Catalysed by glucose-6-phosphate 1-dehydrogenase: CP967_26485.
alpha-D-Glucose 6-phosphate <=> beta-D-Fructose 6-phosphate (R02740, EC 5.3.1.9). Catalysed by glucose-6-phosphate isomerase: CP967_26400.
alpha-D-Glucose 6-phosphate <=> D-Fructose 6-phosphate (R13199, EC 5.3.1.9). Catalysed by glucose-6-phosphate isomerase: CP967_26400.
D-Glucose 1-phosphate <=> D-Glucose 6-phosphate (R08639, EC 5.4.2.2). Catalysed by phosphoglucomutase: CP967_32460.
D-Glucose 6-phosphate <=> D-Glucose. ATP + D-Glucose <=> ADP + D-Glucose 6-phosphate (R00299, EC 2.7.1.2). Catalysed by glucokinase: CP967_04105, CP967_04720, CP967_05295, CP967_14910, CP967_25415, CP967_31555.
D-Gluconic acid <=> 6-Phospho-D-gluconate. ATP + D-Gluconic acid <=> ADP + 6-Phospho-D-gluconate (R01737, EC 2.7.1.12). Catalysed by gluconokinase: CP967_27990.
D-Glucose 6-phosphate <=> D-Fructose 6-phosphate (R00771, EC 5.3.1.9). Catalysed by glucose-6-phosphate isomerase: CP967_26400.
D-Glucose 6-phosphate <=> 1D-myo-Inositol 3-phosphate (R07324, EC 5.5.1.4). Catalysed by myo-inositol-1-phosphate synthase: CP967_03635, CP967_16935.
1D-myo-Inositol 3-phosphate <=> myo-Inositol. 1D-myo-Inositol 3-phosphate + H2O <=> myo-Inositol + Orthophosphate (R01187, EC 3.1.3.25). Catalysed by myo-inositol-1(or 4)-monophosphatase: CP967_07420.
myo-Inositol <=> 2,4,6/3,5-Pentahydroxycyclohexanone. myo-Inositol + NAD+ <=> 2,4,6/3,5-Pentahydroxycyclohexanone + NADH + H+ (R01183, EC 1.1.1.18). Catalysed by myo-inositol 2-dehydrogenase / D-chiro-inositol 1-dehydrogenase: CP967_04750.
Starch <=> D-Glucose 1-phosphate. Starch + Orthophosphate <=> Amylose + D-Glucose 1-phosphate (R02111, EC 2.4.1.1). Catalysed by glycogen phosphorylase: CP967_09715; 4-alpha-glucanotransferase: malQ (CP967_22985).
Starch <=> Maltose + Dextrin. Starch <=> Dextrin + Maltose (R02112, EC 3.2.1.1). Catalysed by alpha-amylase: CP967_25010; maltose alpha-D-glucosyltransferase / alpha-amylase: treS (CP967_09725).
Maltodextrin <=> Maltose. Maltodextrin + H2O <=> Maltose (R11262, EC 3.2.1.1). Catalysed by alpha-amylase: CP967_25010; maltose alpha-D-glucosyltransferase / alpha-amylase: treS.
L-Homoserine <=> O-Succinyl-L-homoserine. Succinyl-CoA + L-Homoserine <=> CoA + O-Succinyl-L-homoserine (R01777, EC 2.3.1.46). Catalysed by homoserine O-acetyltransferase/O-succinyltransferase: CP967_15035.
O-Succinyl-L-homoserine <=> Succinate + L-Cystathionine. O-Succinyl-L-homoserine + L-Cysteine <=> L-Cystathionine + Succinate (R03260, EC 2.5.1.48). Catalysed by cystathionine gamma-synthase: CP967_12045.
Succinate <=> Succinyl-CoA. ATP + Succinate + CoA <=> ADP + Orthophosphate + Succinyl-CoA (R00405, EC 6.2.1.5). Catalysed by succinyl-CoA synthetase alpha subunit: sucD (CP967_12880); succinyl-CoA synthetase beta subunit: CP967_12885.
Succinate <=> Fumarate. Quinone + Succinate <=> Hydroquinone + Fumarate (R02164, EC 1.3.5.1). Catalysed by succinate dehydrogenase flavoprotein subunit: CP967_00680, CP967_12705; succinate dehydrogenase iron-sulfur subunit: CP967_00675, CP967_12710; succinate dehydrogenase cytochrome b subunit: CP967_00685, sdhC (CP967_12695); succinate dehydrogenase membrane anchor subunit: CP967_12700.
L-Threonine <=> Glycine. L-Threonine <=> Glycine + Acetaldehyde (R00751, EC 4.1.2.48). Catalysed by threonine aldolase: CP967_31510.
L-Threonine <=> 2-Oxobutanoate. L-Threonine <=> 2-Oxobutanoate + Ammonia (R00996, EC 4.3.1.19). Catalysed by threonine dehydratase: CP967_12030, CP967_17730.
gamma-Carotene <=> Chlorobactene. gamma-Carotene + 2 Acceptor <=> Chlorobactene + 2 Reduced acceptor (R07541, EC 1.3.99.39). Catalysed by carotenoid phi-ring synthase / carotenoid chi-ring synthase: CP967_06265.
Penicillin <=> 6-Aminopenicillanate. Penicillin + H2O <=> Carboxylate + 6-Aminopenicillanate (R02170, EC 3.5.1.11). Catalysed by penicillin G amidase: CP967_20165.
Fe-coproporphyrin III <=> Coproporphyrin III. Fe-coproporphyrin III + 2 H+ <=> Coproporphyrin III + Fe2+ (R11329, EC 4.99.1.9). Catalysed by protoporphyrin/coproporphyrin ferrochelatase: CP967_07425.
Aminofructose 6-phosphate <=> Iminoerythrose 4-phosphate. Aminofructose 6-phosphate + D-Ribose 5-phosphate <=> Iminoerythrose 4-phosphate + Sedoheptulose 7-phosphate (R06590, EC 2.2.1.1). Catalysed by transketolase: CP967_02090, CP967_02095, CP967_26495, CP967_30885.
AMP <=> ADP. ATP + AMP <=> 2 ADP (R00127, EC 2.7.4.3). Catalysed by adenylate kinase: CP967_13260.
IMP <=> 1-(5'-Phosphoribosyl)-5-formamido-4-imidazolecarboxamide. IMP + H2O <=> 1-(5'-Phosphoribosyl)-5-formamido-4-imidazolecarboxamide (R01127, EC 3.5.4.10). Catalysed by phosphoribosylaminoimidazolecarboxamide formyltransferase / IMP cyclohydrolase: purH (CP967_12855).
IMP <=> Xanthosine 5'-phosphate. IMP + NAD+ + H2O <=> Xanthosine 5'-phosphate + NADH + H+ (R01130, EC 1.1.1.205). Catalysed by IMP dehydrogenase: CP967_13045, guaB (CP967_13050).
Xanthosine 5'-phosphate <=> Xanthine. Xanthosine 5'-phosphate + Diphosphate <=> Xanthine + 5-Phospho-alpha-D-ribose 1-diphosphate (R02142, EC 2.4.2.8). Catalysed by hypoxanthine phosphoribosyltransferase: hpt (CP967_18975).
Xanthosine 5'-phosphate <=> Xanthosine. Xanthosine 5'-phosphate + H2O <=> Xanthosine + Orthophosphate (R02719, EC 3.1.3.5). Catalysed by 5'-nucleotidase: CP967_15710; 5'-nucleotidase: CP967_22030.
Xanthosine <=> Xanthine. Xanthosine + Orthophosphate <=> Xanthine + alpha-D-Ribose 1-phosphate (R02297, EC 2.4.2.1). Catalysed by purine-nucleoside phosphorylase: CP967_12250.
Sulfate <=> Adenylyl sulfate. ATP + Sulfate <=> Diphosphate + Adenylyl sulfate (R00529, EC 2.7.7.4). Catalysed by sulfate adenylyltransferase subunit 1: CP967_05405, CP967_29345; sulfate adenylyltransferase subunit 2: cysD (CP967_05400), cysD (CP967_29350).
Ethanol <=> Acetaldehyde. Ethanol + NAD+ <=> Acetaldehyde + NADH + H+ (R00754, EC 1.1.1.1). Catalysed by S-(hydroxymethyl)glutathione dehydrogenase / alcohol dehydrogenase: CP967_27785; alcohol dehydrogenase, propanol-preferring: CP967_01375, adhP (CP967_12115).
5-Phosphoribosylamine <=> 5-Phospho-alpha-D-ribose 1-diphosphate. 5-Phosphoribosylamine + Diphosphate + L-Glutamate <=> L-Glutamine + 5-Phospho-alpha-D-ribose 1-diphosphate + H2O (R01072, EC 2.4.2.14). Catalysed by amidophosphoribosyltransferase: CP967_16180.
L-Leucine <=> 4-Methyl-2-oxopentanoate. L-Leucine + 2-Oxoglutarate <=> 4-Methyl-2-oxopentanoate + L-Glutamate (R01090, EC 2.6.1.42). Catalysed by branched-chain amino acid aminotransferase: CP967_09275, CP967_28710.
Butanoyl-CoA <=> Crotonoyl-CoA. Butanoyl-CoA + FAD <=> FADH2 + Crotonoyl-CoA (R01175, EC 1.3.3.6, 1.3.8.1, 1.3.8.7). Catalysed by acyl-CoA oxidase: CP967_32290; butyryl-CoA dehydrogenase: CP967_15220; acyl-CoA dehydrogenase: CP967_27930, CP967_31950.
alpha-D-Glucose <=> beta-D-Glucose (R01602, EC 5.1.3.3). Catalysed by aldose 1-epimerase: CP967_18190, CP967_23900.
beta-D-Glucose <=> beta-D-Glucose 6-phosphate. ATP + beta-D-Glucose <=> ADP + beta-D-Glucose 6-phosphate (R01600, EC 2.7.1.2). Catalysed by glucokinase: CP967_04105, CP967_04720, CP967_05295, CP967_14910, CP967_25415, CP967_31555.
beta-D-Glucose <=> beta-D-Glucose 6-phosphate. Polyphosphate + beta-D-Glucose <=> Polyphosphate + beta-D-Glucose 6-phosphate (R02187, EC 2.7.1.63). Catalysed by polyphosphate glucokinase: CP967_11585.
Apo-[acyl-carrier protein] <=> Acyl-carrier protein. CoA + Apo-[acyl-carrier protein] <=> Adenosine 3',5'-bisphosphate + Acyl-carrier protein (R01625, EC 2.7.8.7). Catalysed by holo-[acyl-carrier protein] synthase: CP967_13170; enterobactin synthetase component D / holo-[acyl-carrier protein] synthase: CP967_00455, CP967_19495.
alpha-D-Glucose <=> alpha-D-Glucose 6-phosphate. ATP + alpha-D-Glucose <=> ADP + alpha-D-Glucose 6-phosphate (R01786, EC 2.7.1.2). Catalysed by glucokinase: CP967_04105, CP967_04720, CP967_05295, CP967_14910, CP967_25415, CP967_31555.
(S)-3-Hydroxybutanoyl-CoA <=> Acetoacetyl-CoA. (S)-3-Hydroxybutanoyl-CoA + NAD+ <=> Acetoacetyl-CoA + NADH + H+ (R01975, EC 1.1.1.35). Catalysed by 3-hydroxyacyl-CoA dehydrogenase / enoyl-CoA hydratase / 3-hydroxybutyryl-CoA epimerase: CP967_01605, CP967_02400.
alpha-D-Glucose <=> alpha-D-Glucose 6-phosphate. Polyphosphate + alpha-D-Glucose <=> Polyphosphate + alpha-D-Glucose 6-phosphate (R02189, EC 2.7.1.63). Catalysed by polyphosphate glucokinase: CP967_11585.
N-Acetylornithine <=> N-Acetyl-L-glutamate 5-semialdehyde. N-Acetylornithine + 2-Oxoglutarate <=> N-Acetyl-L-glutamate 5-semialdehyde + L-Glutamate (R02283, EC 2.6.1.11). Catalysed by acetylornithine/N-succinyldiaminopimelate aminotransferase: CP967_28545.
Prunasin <=> Mandelonitrile. Prunasin + H2O <=> Mandelonitrile + D-Glucose (R02558, EC 3.2.1.21). Catalysed by beta-glucosidase: CP967_02860, CP967_09315; beta-glucosidase: CP967_05985, CP967_09235, CP967_09560, CP967_22195.
Prunasin <=> Amygdalin. Prunasin + D-Glucose <=> Amygdalin + H2O (R02985, EC 3.2.1.21). Catalysed by beta-glucosidase: CP967_02860, CP967_09315; beta-glucosidase: CP967_05985, CP967_09235, CP967_09560, CP967_22195.
(S)-3-Hydroxybutanoyl-CoA <=> Crotonoyl-CoA. (S)-3-Hydroxybutanoyl-CoA <=> Crotonoyl-CoA + H2O (R03026, EC 4.2.1.17). Catalysed by enoyl-CoA hydratase: CP967_09655; 3-hydroxyacyl-CoA dehydrogenase / enoyl-CoA hydratase / 3-hydroxybutyryl-CoA epimerase: CP967_01605, CP967_02400.
(S)-2-Methylbutanoyl-CoA <=> 2-Methylbut-2-enoyl-CoA. (S)-2-Methylbutanoyl-CoA + Acceptor <=> 2-Methylbut-2-enoyl-CoA + Reduced acceptor (R03172, EC 1.3.8.1, 1.3.8.5, 1.3.8.7). Catalysed by butyryl-CoA dehydrogenase: CP967_15220; acyl-CoA dehydrogenase: CP967_27930, CP967_31950; short-chain 2-methylacyl-CoA dehydrogenase: CP967_22255.
Links (S)-2-Methylbutanoyl-CoA and CoA. (S)-2-Methylbutanoyl-CoA + Enzyme N6-(dihydrolipoyl)lysine <=> CoA + [Dihydrolipoyllysine-residue (2-methylpropanoyl)transferase] S-(2-methylbutanoyl)dihydrolipoyllysine (R03174, EC 2.3.1.168). Catalysed by 2-oxoisovalerate dehydrogenase E2 component (dihydrolipoyl transacylase): CP967_17350, CP967_17415.
5-Phosphoribosylamine <=> 5'-Phosphoribosylglycinamide. ATP + 5-Phosphoribosylamine + Glycine <=> ADP + Orthophosphate + 5'-Phosphoribosylglycinamide (R04144, EC 6.3.4.13). Catalysed by phosphoribosylamine---glycine ligase: purD (CP967_16285).
5'-Phosphoribosylglycinamide <=> 5'-Phosphoribosyl-N-formylglycinamide. 10-Formyltetrahydrofolate + 5'-Phosphoribosylglycinamide <=> Tetrahydrofolate + 5'-Phosphoribosyl-N-formylglycinamide (R04325, EC 2.1.2.2). Catalysed by phosphoribosylglycinamide formyltransferase 1: CP967_12860.
5'-Phosphoribosyl-N-formylglycinamide <=> 2-(Formamido)-N1-(5'-phosphoribosyl)acetamidine. ATP + 5'-Phosphoribosyl-N-formylglycinamide + L-Glutamine + H2O <=> ADP + Orthophosphate + 2-(Formamido)-N1-(5'-phosphoribosyl)acetamidine + L-Glutamate (R04463, EC 6.3.5.3). Catalysed by phosphoribosylformylglycinamidine synthase subunit PurS: purS (CP967_16225); phosphoribosylformylglycinamidine synthase subunit PurQ / glutaminase: purQ; phosphoribosylformylglycinamidine synthase subunit PurL: purL (CP967_16215).
2-(Formamido)-N1-(5'-phosphoribosyl)acetamidine <=> Aminoimidazole ribotide. ATP + 2-(Formamido)-N1-(5'-phosphoribosyl)acetamidine <=> ADP + Orthophosphate + Aminoimidazole ribotide (R04208, EC 6.3.3.1). Catalysed by phosphoribosylformylglycinamidine cyclo-ligase: CP967_16175.
Aminoimidazole ribotide <=> 5-Carboxyamino-1-(5-phospho-D-ribosyl)imidazole. ATP + Aminoimidazole ribotide + HCO3- <=> ADP + Orthophosphate + 5-Carboxyamino-1-(5-phospho-D-ribosyl)imidazole (R07404, EC 6.3.4.18). Catalysed by 5-(carboxyamino)imidazole ribonucleotide synthase: CP967_20880.
5-Carboxyamino-1-(5-phospho-D-ribosyl)imidazole <=> 1-(5-Phospho-D-ribosyl)-5-amino-4-imidazolecarboxylate (R07405, EC 5.4.99.18). Catalysed by 5-(carboxyamino)imidazole ribonucleotide mutase: purE (CP967_20885).
1-(5-Phospho-D-ribosyl)-5-amino-4-imidazolecarboxylate <=> 1-(5'-Phosphoribosyl)-5-amino-4-(N-succinocarboxamide)-imidazole. ATP + 1-(5-Phospho-D-ribosyl)-5-amino-4-imidazolecarboxylate + L-Aspartate <=> ADP + Orthophosphate + 1-(5'-Phosphoribosyl)-5-amino-4-(N-succinocarboxamide)-imidazole (R04591, EC 6.3.2.6). Catalysed by phosphoribosylaminoimidazole-succinocarboxamide synthase: CP967_16270.
1-(5'-Phosphoribosyl)-5-amino-4-(N-succinocarboxamide)-imidazole <=> 1-(5'-Phosphoribosyl)-5-amino-4-imidazolecarboxamide. 1-(5'-Phosphoribosyl)-5-amino-4-(N-succinocarboxamide)-imidazole <=> Fumarate + 1-(5'-Phosphoribosyl)-5-amino-4-imidazolecarboxamide (R04559, EC 4.3.2.2). Catalysed by adenylosuccinate lyase: CP967_30225.
1-(5'-Phosphoribosyl)-5-amino-4-imidazolecarboxamide <=> 1-(5'-Phosphoribosyl)-5-formamido-4-imidazolecarboxamide. 10-Formyltetrahydrofolate + 1-(5'-Phosphoribosyl)-5-amino-4-imidazolecarboxamide <=> Tetrahydrofolate + 1-(5'-Phosphoribosyl)-5-formamido-4-imidazolecarboxamide (R04560, EC 2.1.2.3). Catalysed by phosphoribosylaminoimidazolecarboxamide formyltransferase / IMP cyclohydrolase: purH.
(2S,3S)-3-Hydroxy-2-methylbutanoyl-CoA <=> 2-Methylacetoacetyl-CoA. (2S,3S)-3-Hydroxy-2-methylbutanoyl-CoA + NAD+ <=> 2-Methylacetoacetyl-CoA + NADH + H+ (R04203, EC 1.1.1.35). Catalysed by 3-hydroxyacyl-CoA dehydrogenase / enoyl-CoA hydratase / 3-hydroxybutyryl-CoA epimerase: CP967_01605, CP967_02400.
(2S,3S)-3-Hydroxy-2-methylbutanoyl-CoA <=> 2-Methylbut-2-enoyl-CoA. (2S,3S)-3-Hydroxy-2-methylbutanoyl-CoA <=> 2-Methylbut-2-enoyl-CoA + H2O (R04204, EC 4.2.1.17). Catalysed by enoyl-CoA hydratase: CP967_09655; 3-hydroxyacyl-CoA dehydrogenase / enoyl-CoA hydratase / 3-hydroxybutyryl-CoA epimerase: CP967_01605, CP967_02400.
2-Octaprenyl-6-methoxy-1,4-benzoquinone <=> 2-Octaprenyl-3-methyl-6-methoxy-1,4-benzoquinone. 2-Octaprenyl-6-methoxy-1,4-benzoquinone + S-Adenosyl-L-methionine <=> 2-Octaprenyl-3-methyl-6-methoxy-1,4-benzoquinone + S-Adenosyl-L-homocysteine (R04990). Catalysed by demethylmenaquinone methyltransferase / 2-methoxy-6-polyprenyl-1,4-benzoquinol methylase: CP967_14035.
Diplopterol <=> Squalene. Squalene + H2O <=> Diplopterol (R07323, EC 4.2.1.129). Catalysed by squalene-hopene/tetraprenyl-beta-curcumene cyclase: shc (CP967_02225).
Butanoyl-CoA <=> Crotonoyl-CoA. Butanoyl-CoA + NADP+ <=> Crotonoyl-CoA + NADPH + H+ (R09738, EC 1.3.1.86). Catalysed by crotonyl-CoA reductase: ccrA (CP967_03935).
Very-long-chain acyl-CoA <=> Very-long-chain alpha-carboxyacyl-CoA. ATP + Very-long-chain acyl-CoA + HCO3- <=> ADP + Orthophosphate + Very-long-chain alpha-carboxyacyl-CoA (R13256, EC 6.4.1.-). Catalysed by acetyl-CoA/propionyl-CoA/long-chain acyl-CoA carboxylase, biotin carboxylase, biotin carboxyl carrier protein: CP967_12225; propionyl-CoA/long-chain acyl-CoA carboxylase carboxyl transferase subunit: CP967_12205; acyl-CoA carboxylase epsilon subunit: CP967_12210.
Bilirubin <=> Biliverdin. Bilirubin + Oxidised coenzyme F420-(gamma-Glu)n <=> Biliverdin + Reduced coenzyme F420-(gamma-Glu)n (R12481, EC 1.3.98.-). Catalysed by F420H(2)-dependent biliverdin reductase: CP967_01990, CP967_17995.
Links Very-long-chain acyl-[acyl-carrier protein] and Very-long-chain trans-2-enoyl-[acyl-carrier protein]. Very-long-chain acyl-[acyl-carrier protein] + NAD+ <=> Very-long-chain trans-2-enoyl-[acyl-carrier protein] + NADH + H+ (R13265, EC 1.3.1.118). Catalysed by meromycolic acid enoyl-[acyl-carrier protein] reductase: fabI.
UDP-glucose <=> D-Glucose 1-phosphate. UTP + D-Glucose 1-phosphate <=> Diphosphate + UDP-glucose (R00289, EC 2.7.7.9). Catalysed by UTP--glucose-1-phosphate uridylyltransferase: galU (CP967_20175).
D-Fructose <=> D-Fructose 6-phosphate. ATP + D-Fructose <=> ADP + D-Fructose 6-phosphate (R00760, EC 2.7.1.4). Catalysed by fructokinase: CP967_32285.
Sucrose <=> D-Fructose. Sucrose + H2O <=> D-Fructose + D-Glucose (R00801, EC 3.2.1.20). Catalysed by alpha-glucosidase: CP967_24945, CP967_29605.
UDP-glucose <=> alpha,alpha'-Trehalose 6-phosphate. UDP-glucose + alpha-D-Glucose 6-phosphate <=> UDP + alpha,alpha'-Trehalose 6-phosphate (R02737, EC 2.4.1.15). Catalysed by trehalose 6-phosphate synthase: CP967_14895.
alpha,alpha'-Trehalose 6-phosphate <=> alpha,alpha-Trehalose. alpha,alpha'-Trehalose 6-phosphate + H2O <=> alpha,alpha-Trehalose + Orthophosphate (R02778, EC 3.1.3.12). Catalysed by trehalose 6-phosphate phosphatase: otsB (CP967_14900).
(S)-3-Methyl-2-oxopentanoic acid + Enzyme N6-(lipoyl)lysine <=> [Dihydrolipoyllysine-residue (2-methylpropanoyl)transferase] S-(2-methylbutanoyl)dihydrolipoyllysine + CO2 (R04225, EC 1.2.4.4). Catalysed by 2-oxoisovalerate dehydrogenase E1 component subunit alpha: pdhA (CP967_17340), pdhA (CP967_17405); 2-oxoisovalerate dehydrogenase E1 component subunit beta: CP967_17345, CP967_17410.
Prephytoene diphosphate <=> all-trans-Phytoene + Diphosphate (R07270, EC 2.5.1.32). Catalysed by 15-cis-phytoene synthase: hpnD, CP967_06255.
Enzyme N6-(dihydrolipoyl)lysine + NAD+ <=> Enzyme N6-(lipoyl)lysine + NADH + H+ (R07618, EC 1.8.1.4). Catalysed by dihydrolipoyl dehydrogenase: lpdA.
Long-chain acyl-[acyl-carrier protein] + NAD+ <=> Long-chain trans-2-enoyl-[acyl-carrier protein] + NADH + H+ (R13261, EC 1.3.1.118). Catalysed by meromycolic acid enoyl-[acyl-carrier protein] reductase: fabI.

## Other genes on the map
CP967_23640: pyruvate, phosphate dikinase [K01006; EC 2.7.9.1]
CP967_01840: acetylglutamate kinase [K05828; EC 2.7.2.17, 2.7.2.19]
CP967_15195: acetylglutamate kinase [K05828; EC 2.7.2.17, 2.7.2.19]
argC (CP967_01835): N-acetyl-gamma-glutamyl-phosphate reductase [K05829; EC 1.2.1.103, 1.2.1.106]
argC (CP967_15200): N-acetyl-gamma-glutamyl-phosphate reductase [K05829; EC 1.2.1.103, 1.2.1.106]

## Modules complete in this genome
Valine/isoleucine biosynthesis, pyruvate => valine / 2-oxobutanoate => isoleucine (M00019)
Riboflavin biosynthesis, plants and bacteria, GTP => riboflavin/FMN/FAD (M00125)
C10-C20 isoprenoid biosynthesis, bacteria (M00364)
C10-C20 isoprenoid biosynthesis, archaea (M00365)
Histidine biosynthesis, PRPP => histidine (M00026)
Threonine biosynthesis, aspartate => homoserine => threonine (M00018)
Heme biosynthesis, plants and bacteria, glutamate => heme (M00121)
C5 isoprenoid biosynthesis, non-mevalonate pathway (M00096)
Lycopene biosynthesis, geranylgeranyl-PP => lycopene (M00097)
Type II polyketide backbone biosynthesis, acyl-CoA + malonyl-CoA => polyketide (M00778)
Leucine biosynthesis, 2-oxoisovalerate => 2-oxoisocaproate (M00432)
Siroheme biosynthesis, glutamyl-tRNA => siroheme (M00846)
Ornithine-ammonia cycle (M00978)

## Related pathways
Glycolysis / Gluconeogenesis; Citrate cycle (TCA cycle); Pentose phosphate pathway; Ascorbate and aldarate metabolism; Mycolic acid biosynthesis; Ubiquinone and other terpenoid-quinone biosynthesis; Arginine biosynthesis; Purine metabolism; Alanine, aspartate and glutamate metabolism; Tetracycline biosynthesis; Glycine, serine and threonine metabolism; Monobactam biosynthesis; Cysteine and methionine metabolism; Valine, leucine and isoleucine degradation; Valine, leucine and isoleucine biosynthesis; Lysine biosynthesis; Penicillin and cephalosporin biosynthesis; Carbapenem biosynthesis; Histidine metabolism; Tryptophan metabolism; Phenylalanine, tyrosine and tryptophan biosynthesis; Novobiocin biosynthesis; Phenazine biosynthesis; Phosphonate and phosphinate metabolism; Cyanoamino acid metabolism; Starch and sucrose metabolism; Streptomycin biosynthesis; Polyketide sugar unit biosynthesis; Acarbose and validamycin biosynthesis; Glycerophospholipid metabolism; alpha-Linolenic acid metabolism; Glyoxylate and dicarboxylate metabolism; Butanoate metabolism; Riboflavin metabolism; Pantothenate and CoA biosynthesis; Porphyrin metabolism; Terpenoid backbone biosynthesis; Carotenoid biosynthesis; Sesquiterpenoid and triterpenoid biosynthesis; Biosynthesis of various antibiotics; Biosynthesis of various plant secondary metabolites; Biosynthesis of siderophore group nonribosomal peptides; Biosynthesis of vancomycin group antibiotics; Biosynthesis of type II polyketide backbone; Biosynthesis of type II polyketide products; Biosynthesis of enediyne antibiotics
